Propanoate metabolism in Homo sapiens
Subsystem of Generic genome-scale metabolic model of Homo sapiens (QuantitativeBiology/ai-hackathon-humangem), a genome-scale metabolic model of Homo sapiens. It holds 25 reactions and 31 genes.

reaction | equation | compartment | EC | gene rule | PMID
3-Hydroxypropionate Dehydrogenase | hydracrylate + NAD+ <=> 3-oxopropanoate + H+ + NADH | cytosol | 1.1.1.59 | - | 4507604
Propanoate:CoA ligase (AMP-forming) | ATP + CoA + propanoate => AMP + PPi + propanoyl-CoA | cytosol | 6.2.1.17, 6.2.1.1, 3.1.2.2 | ACSS3 or ACSS2 or ACSS1 | 11013297, 11013297, 10843999, 11150295, 1924964, 2009071, 7341659
Propionyladenylate:CoA propionyltransferase | AMP + H+ + propanoyl-CoA <=> CoA + propinol adenylate | cytosol | 6.2.1.17, 6.2.1.1 | ACSS3 or ACSS2 or ACSS1 | 10843999, 1924964, 2009071, 2884217, 7341659
OAA to 2-methylcitrate conversion | H2O + OAA + propanoyl-CoA => 2-methylcitrate + CoA + H+ | cytosol | - | - | -
Propanoate:CoA ligase (AMP-forming) | ATP + CoA + propanoate => AMP + PPi + propanoyl-CoA | mitochondria | 6.2.1.17 | ACSS3 or ACSS2 or ACSS1 | 10843999, 11150295, 1924964, 2009071, 7341659
medium-chain acyl-CoA dehydrogenase (propanoyl-CoA) | FAD + propanoyl-CoA => acrylyl-CoA + FADH2 | mitochondria | 1.3.8.7, 1.3.8.8, 1.3.8.9 | ACADS or ACADSB | 10502673, 3597357, 4062874
Formation of 2-Methyl-3-Oxo-Valeryl Coa | 2 propanoyl-CoA <=> CoA + 2-methyl-3-oxo-valeryl-CoA | mitochondria | 2.3.1.9 | ACAT1 | -
Formation of 2-Methyl-3-Oxo-Valerate | H2O + 2-methyl-3-oxo-valeryl-CoA => CoA + H+ + 2-Methyl-3-Oxo-Valerate | mitochondria | - | - | -
malonyl-CoA carboxy-lyase (acetyl-CoA-forming) | H+ + malonyl-CoA => acetyl-CoA + CO2 | cytosol | 4.1.1.9 | MLYCD | 101148, 10455107, 15003260, 4180063, 4731972, 5578610, 9869665
malonyl-CoA carboxy-lyase (acetyl-CoA-forming) | H+ + malonyl-CoA => acetyl-CoA + CO2 | mitochondria | 4.1.1.9 | MLYCD | 101148, 10455107, 15003260, 4180063, 4731972, 5578610, 9869665
malonyl-CoA carboxy-lyase (acetyl-CoA-forming) | H+ + malonyl-CoA => acetyl-CoA + CO2 | peroxisome | 4.1.1.9 | MLYCD | 101148, 10455107, 15003260, 4180063, 4731972, 5578610, 9869665
ATP:propanoate adenylyltransferase | ATP + H+ + propanoate => PPi + propinol adenylate | cytosol | 6.2.1.1, 6.2.1.17 | ACSS3 or ACSS2 or ACSS1 | 10843999, 1924964, 2009071, 2884217, 7341659
ATP:propanoate adenylyltransferase | ATP + H+ + propanoate => PPi + propinol adenylate | mitochondria | 6.2.1.1, 6.2.1.17 | ACSS3 or ACSS2 or ACSS1 | 10843999, 1924964, 2009071, 2884217, 7341659
Acetoacetate carboxy-lyase (acetone-forming) | acetoacetate + H+ => acetone + CO2 | mitochondria | - | - | 4076528, 4624981, 963888, 12726989
3-hydroxyisobutyryl-CoA hydrolase (3-hydroxypropionyl-CoA) | 3-hydroxypropionyl-CoA + H2O => CoA + H+ + hydracrylate | mitochondria | 3.1.2.4 | HIBCH | 10989434, 8188708, 8824301
3-hydroxypropanoate:NAD+ oxidoreductase | hydracrylate + NAD+ => 3-oxopropanoate + H+ + NADH | mitochondria | 1.1.1.59 | - | 13672942
3-Oxopropanoate:NAD+ oxidoreductase (decarboxylating, CoA-acetylating) | 3-oxopropanoate + CoA + NAD+ => acetyl-CoA + CO2 + NADH | mitochondria | 1.2.1.18, 1.2.1.27 | ALDH6A1 | 10989432, 1527093, 2768248, 4285894
3-oxopropionyl-CoA:NAD+ oxidoreductase | 2 H+ + malonyl-CoA + NADPH <=> H2O + NADP+ + 3-oxopropionyl-CoA | mitochondria | - | - | -
3-hydroxypropionyl-CoA:NADP+ oxidoreductase | 3-hydroxypropionyl-CoA + NADP+ <=> H+ + NADPH + 3-oxopropionyl-CoA | mitochondria | 1.1.1.- | DHRS2 or HTATIP2 or MDH1B or RDH12 or CBR4 or CTBP1 or BDH2 or HSD11B1L or SDR9C7 or SDR42E2 or SDR42E1 or WWOX or ADH5 or AKR1B10 or HSD17B11 or AKR1C4 or HSD17B8 or AKR1B15 or RDH14 | -
acetate-CoA ligase (adp-forming) | ATP + CoA + propanoate => ADP + Pi + propanoyl-CoA | cytosol | 6.2.1.13 | ACSS2 | 10843999
2-Methylisocitrate Dehydratase | H2O + (Z)-But-2-Ene-1,2,3-Tricarboxylate <=> (2S,3R)-3-Hydroxybutane-1,2,3-Tricarboxylate | cytosol | 4.2.1.99 | - | 7675781, 856801
Formation of 2-Methyl-3-Hydroxy-Valerate | H+ + NADH + 2-Methyl-3-Oxo-Valerate <=> NAD+ + 2-Methyl-3-Hydroxy-Valerate | cytosol | - | - | -
branched chain keto acid dehydrogenase E1 (2-oxobutyrate) | 2-oxobutyrate + H+ + thiamin-PP => CO2 + 2-(1-hydroxypropyl)thiamine diphosphate | mitochondria | 1.2.4.4 | BCKDHA and BCKDHB | 2649080, 283398, 3718468, 9381974
lipoamide to thiamin-PP conversion | lipoamide + 2-(1-hydroxypropyl)thiamine diphosphate => thiamin-PP + S-propanoyldihydrolipoamide | mitochondria | 1.2.4.4 | BCKDHA and BCKDHB and DBT | 29752936
propanoyl-CoA:enzyme N6-(dihydrolipoyl)lysine S-propanoyltransferase | CoA + S-propanoyldihydrolipoamide => dihydrolipoamide + propanoyl-CoA | mitochondria | 1.2.4.4 | DBT | 3718468

Genes: ACSS3, ACSS2, ACSS1, ACADS, ACADSB, BCKDHA, BCKDHB, MLYCD, ALDH6A1, HIBCH, DHRS2, HTATIP2, MDH1B, RDH12, CBR4, CTBP1, BDH2, HSD11B1L, SDR9C7, SDR42E2, SDR42E1, WWOX, ADH5, AKR1B10, HSD17B11, AKR1C4, HSD17B8, AKR1B15, RDH14, ACAT1, DBT